Pathway: Thiamine metabolism - Buchnera aphidicola (Aphis glycines)
KEGG pathway baph00730
Organism: Buchnera aphidicola (Aphis glycines) (Prokaryotes > Bacteria > Enterobacteria > Buchnera)
The steps and any description are KEGG's general ones. This genome's genes are matched to them by orthology.
Class: Metabolism > Metabolism of cofactors and vitamins

## Reactions
  Thiamin monophosphate => Thiamin diphosphate. ATP + Thiamin monophosphate <=> ADP + Thiamin diphosphate (R00617, EC 2.7.4.16). Catalysed by thiamine-monophosphate kinase: IX46_02375.
  Thiamin diphosphate => Thiamin triphosphate. Thiamin diphosphate + ADP <=> Thiamin triphosphate + AMP (R11319, EC 2.7.4.3). Catalysed by adenylate kinase: adk (IX46_02500).
  D-Glyceraldehyde 3-phosphate + Pyruvate => 1-Deoxy-D-xylulose 5-phosphate. Pyruvate + D-Glyceraldehyde 3-phosphate <=> 1-Deoxy-D-xylulose 5-phosphate + CO2 (R05636, EC 2.2.1.7). Catalysed by 1-deoxy-D-xylulose-5-phosphate synthase: IX46_02395.
  [Enzyme]-cysteine + L-Cysteine => [Enzyme]-S-sulfanylcysteine. [Enzyme]-cysteine + L-Cysteine <=> [Enzyme]-S-sulfanylcysteine + L-Alanine (R07460, EC 2.8.1.7). Catalysed by cysteine desulfurase: IX46_03110.
